Listeria_monocytogenes_FSL_J1-194_SEED_model (yw595/SEED): Macromolecule biosynthesis (part 28 of 76)
Organism: Listeria monocytogenes
3 reactions and 139 genes.

reaction | equation | compartment | EC | gene rule | PMID
(continued) peg.2907 and peg.1829 and peg.1440 and peg.3194 and peg.2922 and peg.2889 and peg.3544 and peg.1821 and peg.1780 and peg.3063 and peg.2902 and peg.2926 and peg.1173 and peg.1362 and peg.3259 and peg.3261 and peg.3543 and peg.2843 and peg.1779 and peg.2918 and peg.2917 and peg.2075 and peg.2953 and peg.3360 and peg.2921 and peg.2890 and peg.1795 and peg.2911 and peg.2916 and peg.1747 and peg.2908 and peg.1421 and peg.1441 and peg.1482 and peg.1750 and peg.1194 and peg.2920 and peg.2927 and peg.1387 and peg.1361 and peg.1549 and peg.3267 and peg.3545 and peg.1783 and peg.2928 and peg.2903 and peg.3536 and peg.2899 and peg.1900 and peg.1466) or (peg.3422 and peg.2910 and peg.2909 and peg.2925 and peg.2915 and peg.3530 and peg.2912 and peg.2924 and peg.2923 and peg.2825 and peg.1918 and peg.1494 and peg.2385 and peg.1032 and peg.1468 and peg.2952 and peg.1636 and peg.1629 and peg.2919 and peg.1375 and peg.2901 and peg.1031 and peg.1551 and peg.1749 and peg.3412 and peg.2907 and peg.1829 and peg.1440 and peg.3194 and peg.2922 and peg.2889 and peg.3544 and peg.1821 and peg.1780 and peg.3063 and peg.2902 and peg.2926 and peg.1173 and peg.1362 and peg.3259 and peg.3261 and peg.3543 and peg.2843 and peg.1779 and peg.2918 and peg.2917 and peg.2075 and peg.2953 and peg.3360 and peg.2921 and peg.2890 and peg.1795 and peg.2911 and peg.2916 and peg.1747 and peg.2908 and peg.1421 and peg.1441 and peg.1482 and peg.1750 and peg.1194 and peg.2920 and peg.2927 and peg.1387 and peg.1361 and peg.1549 and peg.3267 and peg.3545 and peg.1783 and peg.2928 and peg.2903 and peg.3536 and peg.2899 and peg.1900 and peg.1466) or (peg.3422 and peg.2910 and peg.2909 and peg.2925 and peg.2915 and peg.3530 and peg.2913 and peg.2924 and peg.2923 and peg.2825 and peg.1918 and peg.1494 and peg.2385 and peg.1032 and peg.1468 and peg.2952 and peg.1636 and peg.1629 and peg.2919 and peg.1375 and peg.2901 and peg.1031 and peg.1551 and peg.1749 and peg.3412 and peg.2907 and peg.1829 and peg.1440 and peg.3194 and peg.2922 and peg.2889 and peg.3544 and peg.1821 and peg.1780 and peg.3063 and peg.2902 and peg.2926 and peg.1173 and peg.1362 and peg.3259 and peg.3261 and peg.3543 and peg.2843 and peg.1779 and peg.2918 and peg.2917 and peg.2075 and peg.2953 and peg.3360 and peg.2921 and peg.2890 and peg.1795 and peg.2911 and peg.2916 and peg.1747 and peg.2908 and peg.1421 and peg.1441 and peg.1482 and peg.1750 and peg.1194 and peg.2920 and peg.2927 and peg.1387 and peg.1361 and peg.1549 and peg.3267 and peg.3545 and peg.1783 and peg.2928 and peg.2903 and peg.3536 and peg.2899 and peg.1900 and peg.1466) or (peg.3422 and peg.2910 and peg.2909 and peg.2925 and peg.2915 and peg.3530 and peg.2912 and peg.2924 and peg.2923 and peg.2825 and peg.1918 and peg.1493 and peg.2384 and peg.1032 and peg.1468 and peg.2952 and peg.1636 and peg.1629 and peg.2919 and peg.1375 and peg.2901 and peg.1031 and peg.1551 and peg.1749 and peg.3412 and peg.2907 and peg.1829 and peg.1440 and peg.3194 and peg.2922 and peg.2889 and peg.3544 and peg.1821 and peg.1780 and peg.3063 and peg.2902 and peg.2926 and peg.1173 and peg.1362 and peg.3259 and peg.3261 and peg.3543 and peg.2843 and peg.1779 and peg.2918 and peg.2917 and peg.2075 and peg.2953 and peg.3360 and peg.2921 and peg.2890 and peg.1795 and peg.2911 and peg.2916 and peg.1747 and peg.2908 and peg.1421 and peg.1441 and peg.1482 and peg.1750 and peg.1194 and peg.2920 and peg.2927 and peg.1387 and peg.1361 and peg.1549 and peg.3267 and peg.3545 and peg.1783 and peg.2928 and peg.2903 and peg.3536 and peg.2899 and peg.1900 and peg.1466) or (peg.3422 and peg.2910 and peg.2909 and peg.2925 and peg.2915 and peg.3530 and peg.2913 and peg.2924 and peg.2923 and peg.2825 and peg.1918 and peg.1493 and peg.2384 and peg.1032 and peg.1468 and peg.2952 and peg.1636 and peg.1629 and peg.2919 and peg.1375 and peg.2901 and peg.1031 and peg.1551 and peg.1749 and peg.3412 and peg.2907 and peg.1829 and peg.1440 and peg.3194 and peg.2922 and peg.2889 and peg.3544 and peg.1821 and peg.1780 and peg.3063 and peg.2902 and peg.2926 and peg.1173 and peg.1362 and peg.3259 and peg.3261 and peg.3543 and peg.2843 and peg.1779 and peg.2918 and peg.2917 and peg.2075 and peg.2953 and peg.3360 and peg.2921 and peg.2890 and peg.1795 and peg.2911 and peg.2916 and peg.1747 and peg.2908 and peg.1421 and peg.1441 and peg.1482 and peg.1750 and peg.1194 and peg.2920 and peg.2927 and peg.1387 and peg.1361 and peg.1549 and peg.3267 and peg.3545 and peg.1783 and peg.2928 and peg.2903 and peg.3536 and peg.2899 and peg.1900 and peg.1466) or (peg.3422 and peg.2910 and peg.2909 and peg.2925 and peg.2915 and peg.3530 and peg.2912 and peg.2924 and peg.2923 and peg.2825 and peg.1918 and peg.1494 and peg.2384 and peg.1032 and peg.1468 and peg.2952 and peg.1636 and peg.1629 and peg.2919 and peg.1375 and peg.2901 and peg.1031 and peg.1551 and peg.1749 and peg.3412 and peg.2907 and peg.1829 and peg.1440 and peg.3194 and peg.2922 and peg.2889 and peg.3544 and peg.1821 and peg.1780 and peg.3063 and peg.2902 and peg.2926 and peg.1173 and peg.1362 and peg.3259 and peg.3261 and peg.3543 and peg.2843 and peg.1779 and peg.2918 and peg.2917 and peg.2075 and peg.2953 and peg.3360 and peg.2921 and peg.2890 and peg.1795 and peg.2911 and peg.2916 and peg.1747 and peg.2908 and peg.1421 and peg.1441 and peg.1482 and peg.1750 and peg.1194 and peg.2920 and peg.2927 and peg.1387 and peg.1361 and peg.1549 and peg.3267 and peg.3545 and peg.1783 and peg.2928 and peg.2903 and peg.3536 and peg.2899 and peg.1900 and peg.1466) or (peg.3422 and peg.2910 and peg.2909 and peg.2925 and peg.2915 and peg.3530 and peg.2913 and peg.2924 and peg.2923 and peg.2825 and peg.1918 and peg.1494 and peg.2384 and peg.1032 and peg.1468 and peg.2952 and peg.1636 and peg.1629 and peg.2919 and peg.1375 and peg.2901 and peg.1031 and peg.1551 and peg.1749 and peg.3412 and peg.2907 and peg.1829 and peg.1440 and peg.3194 and peg.2922 and peg.2889 and peg.3544 and peg.1821 and peg.1780 and peg.3063 and peg.2902 and peg.2926 and peg.1173 and peg.1362 and peg.3259 and peg.3261 and peg.3543 and peg.2843 and peg.1779 and peg.2918 and peg.2917 and peg.2075 and peg.2953 and peg.3360 and peg.2921 and peg.2890 and peg.1795 and peg.2911 and peg.2916 and peg.1747 and peg.2908 and peg.1421 and peg.1441 and peg.1482 and peg.1750 and peg.1194 and peg.2920 and peg.2927 and peg.1387 and peg.1361 and peg.1549 and peg.3267 and peg.3545 and peg.1783 and peg.2928 and peg.2903 and peg.3536 and peg.2899 and peg.1900 and peg.1466) or (peg.3422 and peg.2910 and peg.2909 and peg.2925 and peg.2915 and peg.3530 and peg.2912 and peg.2924 and peg.2923 and peg.2825 and peg.1918 and peg.1493 and peg.2385 and peg.1032 and peg.1468 and peg.2952 and peg.1635 and peg.1630 and peg.2919 and peg.1375 and peg.2901 and peg.1031 and peg.1551 and peg.1749 and peg.3412 and peg.2907 and peg.1829 and peg.1440 and peg.3194 and peg.2922 and peg.2889 and peg.3544 and peg.1821 and peg.1780 and peg.3063 and peg.2902 and peg.2926 and peg.1173 and peg.1362 and peg.3259 and peg.3261 and peg.3543 and peg.2843 and peg.1779 and peg.2918 and peg.2917 and peg.2075 and peg.2953 and peg.3360 and peg.2921 and peg.2890 and peg.1795 and peg.2911 and peg.2916 and peg.1747 and peg.2908 and peg.1421 and peg.1441 and peg.1482 and peg.1750 and peg.1194 and peg.2920 and peg.2927 and peg.1387 and peg.1361 and peg.1549 and peg.3267 and peg.3545 and peg.1783 and peg.2928 and peg.2903 and peg.3536 and peg.2899 and peg.1900 and peg.1466) or (peg.3422 and peg.2910 and peg.2909 and peg.2925 and peg.2915 and peg.3530 and peg.2913 and peg.2924 and peg.2923 and peg.2825 and peg.1918 and peg.1493 and peg.2385 and peg.1032 and peg.1468 and peg.2952 and peg.1635 and peg.1630 and peg.2919 and peg.1375 and peg.2901 and peg.1031 and peg.1551 and peg.1749 and peg.3412 and peg.2907 and peg.1829 and peg.1440 and peg.3194 and peg.2922 and peg.2889 and peg.3544 and peg.1821 and peg.1780 and peg.3063 and peg.2902 and peg.2926 and peg.1173 and peg.1362 and peg.3259 and peg.3261 and peg.3543 and peg.2843 and peg.1779 and peg.2918 and peg.2917 and peg.2075 and peg.2953 and peg.3360 and peg.2921 and peg.2890 and peg.1795 and peg.2911 and peg.2916 and peg.1747 and peg.2908 and peg.1421 and peg.1441 and peg.1482 and peg.1750 and peg.1194 and peg.2920 and peg.2927 and peg.1387 and peg.1361 and peg.1549 and peg.3267 and peg.3545 and peg.1783 and peg.2928 and peg.2903 and peg.3536 and peg.2899 and peg.1900 and peg.1466) or (peg.3422 and peg.2910 and peg.2909 and peg.2925 and peg.2915 and peg.3530 and peg.2912 and peg.2924 and peg.2923 and peg.2825 and peg.1918 and peg.1494 and peg.2385 and peg.1032 and peg.1468 and peg.2952 and peg.1635 and peg.1630 and peg.2919 and peg.1375 and peg.2901 and peg.1031 and peg.1551 and peg.1749 and peg.3412 and peg.2907 and peg.1829 and peg.1440 and peg.3194 and peg.2922 and peg.2889 and peg.3544 and peg.1821 and peg.1780 and peg.3063 and peg.2902 and peg.2926 and peg.1173 and peg.1362 and peg.3259 and peg.3261 and peg.3543 and peg.2843 and peg.1779 and peg.2918 and peg.2917 and peg.2075 and peg.2953 and peg.3360 and peg.2921 and peg.2890 and peg.1795 and peg.2911 and peg.2916 and peg.1747 and peg.2908 and peg.1421 and peg.1441 and peg.1482 and peg.1750 and peg.1194 and peg.2920 and peg.2927 and peg.1387 and peg.1361 and peg.1549 and peg.3267 and peg.3545 and peg.1783 and peg.2928 and peg.2903 and peg.3536 and peg.2899 and peg.1900 and peg.1466) or (peg.3422 and peg.2910 and peg.2909 and peg.2925 and peg.2915 and peg.3530 and peg.2913 and peg.2924 and peg.2923 and peg.2825 and peg.1918 and peg.1494 and peg.2385 and peg.1032 and peg.1468 and peg.2952 and peg.1635 and peg.1630 and peg.2919 and peg.1375 and peg.2901 and peg.1031 and peg.1551 and peg.1749 and peg.3412 and peg.2907 and peg.1829 and peg.1440 and peg.3194 and peg.2922 and peg.2889 and peg.3544 and peg.1821 and peg.1780 and peg.3063 and peg.2902 and peg.2926 and peg.1173 and peg.1362 and peg.3259 and peg.3261 and peg.3543 and peg.2843 and peg.1779 and peg.2918 and peg.2917 and peg.2075 and peg.2953 and peg.3360 and peg.2921 and peg.2890 and peg.1795 and peg.2911 and peg.2916 and peg.1747 and peg.2908 and peg.1421 and peg.1441 and peg.1482 and peg.1750 and peg.1194 and peg.2920 and peg.2927 and peg.1387 and peg.1361 and peg.1549 and peg.3267 and peg.3545 and peg.1783 and peg.2928 and peg.2903 and peg.3536 and peg.2899 and peg.1900 and peg.1466) or (peg.3422 and peg.2910 and peg.2909 and peg.2925 and peg.2915 and peg.3530 and peg.2912 and peg.2924 and peg.2923 and peg.2825 and peg.1918 and peg.1493 and peg.2384 and peg.1032 and peg.1468 and peg.2952 and peg.1635 and peg.1630 and peg.2919 and peg.1375 and peg.2901 and peg.1031 and peg.1551 and peg.1749 and peg.3412 and peg.2907 and peg.1829 and peg.1440 and peg.3194 and peg.2922 and peg.2889 and peg.3544 and peg.1821 and peg.1780 and peg.3063 and peg.2902 and peg.2926 and peg.1173 and peg.1362 and peg.3259 and peg.3261 and peg.3543 and peg.2843 and peg.1779 and peg.2918 and peg.2917 and peg.2075 and peg.2953 and peg.3360 and peg.2921 and peg.2890 and peg.1795 and peg.2911 and peg.2916 and peg.1747 and peg.2908 and peg.1421 and peg.1441 and peg.1482 and peg.1750 and peg.1194 and peg.2920 and peg.2927 and peg.1387 and peg.1361 and peg.1549 and peg.3267 and peg.3545 and peg.1783 and peg.2928 and peg.2903 and peg.3536 and peg.2899 and peg.1900 and peg.1466) or (peg.3422 and peg.2910 and peg.2909 and peg.2925 and peg.2915 and peg.3530 and peg.2913 and peg.2924 and peg.2923 and peg.2825 and peg.1918 and peg.1493 and peg.2384 and peg.1032 and peg.1468 and peg.2952 and peg.1635 and peg.1630 and peg.2919 and peg.1375 and peg.2901 and peg.1031 and peg.1551 and peg.1749 and peg.3412 and peg.2907 and peg.1829 and peg.1440 and peg.3194 and peg.2922 and peg.2889 and peg.3544 and peg.1821 and peg.1780 and peg.3063 and peg.2902 and peg.2926 and peg.1173 and peg.1362 and peg.3259 and peg.3261 and peg.3543 and peg.2843 and peg.1779 and peg.2918 and peg.2917 and peg.2075 and peg.2953 and peg.3360 and peg.2921 and peg.2890 and peg.1795 and peg.2911 and peg.2916 and peg.1747 and peg.2908 and peg.1421 and peg.1441 and peg.1482 and peg.1750 and peg.1194 and peg.2920 and peg.2927 and peg.1387 and peg.1361 and peg.1549 and peg.3267 and peg.3545 and peg.1783 and peg.2928 and peg.2903 and peg.3536 and peg.2899 and peg.1900 and peg.1466) or (peg.3422 and peg.2910 and peg.2909 and peg.2925 and peg.2915 and peg.3530 and peg.2912 and peg.2924 and peg.2923 and peg.2825 and peg.1918 and peg.1494 and peg.2384 and peg.1032 and peg.1468 and peg.2952 and peg.1635 and peg.1630 and peg.2919 and peg.1375 and peg.2901 and peg.1031 and peg.1551 and peg.1749 and peg.3412 and peg.2907 and peg.1829 and peg.1440 and peg.3194 and peg.2922 and peg.2889 and peg.3544 and peg.1821 and peg.1780 and peg.3063 and peg.2902 and peg.2926 and peg.1173 and peg.1362 and peg.3259 and peg.3261 and peg.3543 and peg.2843 and peg.1779 and peg.2918 and peg.2917 and peg.2075 and peg.2953 and peg.3360 and peg.2921 and peg.2890 and peg.1795 and peg.2911 and peg.2916 and peg.1747 and peg.2908 and peg.1421 and peg.1441 and peg.1482 and peg.1750 and peg.1194 and peg.2920 and peg.2927 and peg.1387 and peg.1361 and peg.1549 and peg.3267 and peg.3545 and peg.1783 and peg.2928 and peg.2903 and peg.3536 and peg.2899 and peg.1900 and peg.1466) or (peg.3422 and peg.2910 and peg.2909 and peg.2925 and peg.2915 and peg.3530 and peg.2913 and peg.2924 and peg.2923 and peg.2825 and peg.1918 and peg.1494 and peg.2384 and peg.1032 and peg.1468 and peg.2952 and peg.1635 and peg.1630 and peg.2919 and peg.1375 and peg.2901 and peg.1031 and peg.1551 and peg.1749 and peg.3412 and peg.2907 and peg.1829 and peg.1440 and peg.3194 and peg.2922 and peg.2889 and peg.3544 and peg.1821 and peg.1780 and peg.3063 and peg.2902 and peg.2926 and peg.1173 and peg.1362 and peg.3259 and peg.3261 and peg.3543 and peg.2843 and peg.1779 and peg.2918 and peg.2917 and peg.2075 and peg.2953 and peg.3360 and peg.2921 and peg.2890 and peg.1795 and peg.2911 and peg.2916 and peg.1747 and peg.2908 and peg.1421 and peg.1441 and peg.1482 and peg.1750 and peg.1194 and peg.2920 and peg.2927 and peg.1387 and peg.1361 and peg.1549 and peg.3267 and peg.3545 and peg.1783 and peg.2928 and peg.2903 and peg.3536 and peg.2899 and peg.1900 and peg.1466) or (peg.3422 and peg.2910 and peg.2909 and peg.2925 and peg.2915 and peg.3530 and peg.2912 and peg.2924 and peg.2923 and peg.2825 and peg.1918 and peg.1493 and peg.2385 and peg.1032 and peg.1468 and peg.2952 and peg.1636 and peg.1630 and peg.2919 and peg.1375 and peg.2901 and peg.1031 and peg.1551 and peg.1749 and peg.3412 and peg.2907 and peg.1829 and peg.1440 and peg.3194 and peg.2922 and peg.2889 and peg.3544 and peg.1821 and peg.1780 and peg.3063 and peg.2902 and peg.2926 and peg.1173 and peg.1362 and peg.3259 and peg.3261 and peg.3543 and peg.2843 and peg.1779 and peg.2918 and peg.2917 and peg.2075 and peg.2953 and peg.3360 and peg.2921 and peg.2890 and peg.1795 and peg.2911 and peg.2916 and peg.1747 and peg.2908 and peg.1421 and peg.1441 and peg.1482 and peg.1750 and peg.1194 and peg.2920 and peg.2927 and peg.1387 and peg.1361 and peg.1549 and peg.3267 and peg.3545 and peg.1783 and peg.2928 and peg.2903 and peg.3536 and peg.2899 and peg.1900 and peg.1466) or (peg.3422 and peg.2910 and peg.2909 and peg.2925 and peg.2915 and peg.3530 and peg.2913 and peg.2924 and peg.2923 and peg.2825 and peg.1918 and peg.1493 and peg.2385 and peg.1032 and peg.1468 and peg.2952 and peg.1636 and peg.1630 and peg.2919 and peg.1375 and peg.2901 and peg.1031 and peg.1551 and peg.1749 and peg.3412 and peg.2907 and peg.1829 and peg.1440 and peg.3194 and peg.2922 and peg.2889 and peg.3544 and peg.1821 and peg.1780 and peg.3063 and peg.2902 and peg.2926 and peg.1173 and peg.1362 and peg.3259 and peg.3261 and peg.3543 and peg.2843 and peg.1779 and peg.2918 and peg.2917 and peg.2075 and peg.2953 and peg.3360 and peg.2921 and peg.2890 and peg.1795 and peg.2911 and peg.2916 and peg.1747 and peg.2908 and peg.1421 and peg.1441 and peg.1482 and peg.1750 and peg.1194 and peg.2920 and peg.2927 and peg.1387 and peg.1361 and peg.1549 and peg.3267 and peg.3545 and peg.1783 and peg.2928 and peg.2903 and peg.3536 and peg.2899 and peg.1900 and peg.1466) or (peg.3422 and peg.2910 and peg.2909 and peg.2925 and peg.2915 and peg.3530 and peg.2912 and peg.2924 and peg.2923 and peg.2825 and peg.1918 and peg.1494 and peg.2385 and peg.1032 and peg.1468 and peg.2952 and peg.1636 and peg.1630 and peg.2919 and peg.1375 and peg.2901 and peg.1031 and peg.1551 and peg.1749 and peg.3412 and peg.2907 and peg.1829 and peg.1440 and peg.3194 and peg.2922 and peg.2889 and peg.3544 and peg.1821 and peg.1780 and peg.3063 and peg.2902 and peg.2926 and peg.1173 and peg.1362 and peg.3259 and peg.3261 and peg.3543 and peg.2843 and peg.1779 and peg.2918 and peg.2917 and peg.2075 and peg.2953 and peg.3360 and peg.2921 and peg.2890 and peg.1795 and peg.2911 and peg.2916 and peg.1747 and peg.2908 and peg.1421 and peg.1441 and peg.1482 and peg.1750 and peg.1194 and peg.2920 and peg.2927 and peg.1387 and peg.1361 and peg.1549 and peg.3267 and peg.3545 and peg.1783 and peg.2928 and peg.2903 and peg.3536 and peg.2899 and peg.1900 and peg.1466) or (peg.3422 and peg.2910 and peg.2909 and peg.2925 and peg.2915 and peg.3530 and peg.2913 and peg.2924 and peg.2923 and peg.2825 and peg.1918 and peg.1494 and peg.2385 and peg.1032 and peg.1468 and peg.2952 and peg.1636 and peg.1630 and peg.2919 and peg.1375 and peg.2901 and peg.1031 and peg.1551 and peg.1749 and peg.3412 and peg.2907 and peg.1829 and peg.1440 and peg.3194 and peg.2922 and peg.2889 and peg.3544 and peg.1821 and peg.1780 and peg.3063 and peg.2902 and peg.2926 and peg.1173 and peg.1362 and peg.3259 and peg.3261 and peg.3543 and peg.2843 and peg.1779 and peg.2918 and peg.2917 and peg.2075 and peg.2953 and peg.3360 and peg.2921 and peg.2890 and peg.1795 and peg.2911 and peg.2916 and peg.1747 and peg.2908 and peg.1421 and peg.1441 and peg.1482 and peg.1750 and peg.1194 and peg.2920 and peg.2927 and peg.1387 and peg.1361 and peg.1549 and peg.3267 and peg.3545 and peg.1783 and peg.2928 and peg.2903 and peg.3536 and peg.2899 and peg.1900 and peg.1466) or (peg.3422 and peg.2910 and peg.2909 and peg.2925 and peg.2915 and peg.3530 and peg.2912 and peg.2924 and peg.2923 and peg.2825 and peg.1918 and peg.1493 and peg.2384 and peg.1032 and peg.1468 and peg.2952 and peg.1636 and peg.1630 and peg.2919 and peg.1375 and peg.2901 and peg.1031 and peg.1551 and peg.1749 and peg.3412 and peg.2907 and peg.1829 and peg.1440 and peg.3194 and peg.2922 and peg.2889 and peg.3544 and peg.1821 and peg.1780 and peg.3063 and peg.2902 and peg.2926 and peg.1173 and peg.1362 and peg.3259 and peg.3261 and peg.3543 and peg.2843 and peg.1779 and peg.2918 and peg.2917 and peg.2075 and peg.2953 and peg.3360 and peg.2921 and peg.2890 and peg.1795 and peg.2911 and peg.2916 and peg.1747 and peg.2908 and peg.1421 and peg.1441 and peg.1482 and peg.1750 and peg.1194 and peg.2920 and peg.2927 and peg.1387 and peg.1361 and peg.1549 and peg.3267 and peg.3545 and peg.1783 and peg.2928 and peg.2903 and peg.3536 and peg.2899 and peg.1900 and peg.1466) or (peg.3422 and peg.2910 and peg.2909 and peg.2925 and peg.2915 and peg.3530 and peg.2913 and peg.2924 and peg.2923 and peg.2825 and peg.1918 and peg.1493 and peg.2384 and peg.1032 and peg.1468 and peg.2952 and peg.1636 and peg.1630 and peg.2919 and peg.1375 and peg.2901 and peg.1031 and peg.1551 and peg.1749 and peg.3412 and peg.2907 and peg.1829 and peg.1440 and peg.3194 and peg.2922 and peg.2889 and peg.3544 and peg.1821 and peg.1780 and peg.3063 and peg.2902 and peg.2926 and peg.1173 and peg.1362 and peg.3259 and peg.3261 and peg.3543 and peg.2843 and peg.1779 and peg.2918 and peg.2917 and peg.2075 and peg.2953 and peg.3360 and peg.2921 and peg.2890 and peg.1795 and peg.2911 and peg.2916 and peg.1747 and peg.2908 and peg.1421 and peg.1441 and peg.1482 and peg.1750 and peg.1194 and peg.2920 and peg.2927 and peg.1387 and peg.1361 and peg.1549 and peg.3267 and peg.3545 and peg.1783 and peg.2928 and peg.2903 and peg.3536 and peg.2899 and peg.1900 and peg.1466) or (peg.3422 and peg.2910 and peg.2909 and peg.2925 and peg.2915 and peg.3530 and peg.2912 and peg.2924 and peg.2923 and peg.2825 and peg.1918 and peg.1494 and peg.2384 and peg.1032 and peg.1468 and peg.2952 and peg.1636 and peg.1630 and peg.2919 and peg.1375 and peg.2901 and peg.1031 and peg.1551 and peg.1749 and peg.3412 and peg.2907 and peg.1829 and peg.1440 and peg.3194 and peg.2922 and peg.2889 and peg.3544 and peg.1821 and peg.1780 and peg.3063 and peg.2902 and peg.2926 and peg.1173 and peg.1362 and peg.3259 and peg.3261 and peg.3543 and peg.2843 and peg.1779 and peg.2918 and peg.2917 and peg.2075 and peg.2953 and peg.3360 and peg.2921 and peg.2890 and peg.1795 and peg.2911 and peg.2916 and peg.1747 and peg.2908 and peg.1421 and peg.1441 and peg.1482 and peg.1750 and peg.1194 and peg.2920 and peg.2927 and peg.1387 and peg.1361 and peg.1549 and peg.3267 and peg.3545 and peg.1783 and peg.2928 and peg.2903 and peg.3536 and peg.2899 and peg.1900 and peg.1466) or (peg.3422 and peg.2910 and peg.2909 and peg.2925 and peg.2915 and peg.3530 and peg.2913 and peg.2924 and peg.2923 and peg.2825 and peg.1918 and peg.1494 and peg.2384 and peg.1032 and peg.1468 and peg.2952 and peg.1636 and peg.1630 and peg.2919 and peg.1375 and peg.2901 and peg.1031 and peg.1551 and peg.1749 and peg.3412 and peg.2907 and peg.1829 and peg.1440 and peg.3194 and peg.2922 and peg.2889 and peg.3544 and peg.1821 and peg.1780 and peg.3063 and peg.2902 and peg.2926 and peg.1173 and peg.1362 and peg.3259 and peg.3261 and peg.3543 and peg.2843 and peg.1779 and peg.2918 and peg.2917 and peg.2075 and peg.2953 and peg.3360 and peg.2921 and peg.2890 and peg.1795 and peg.2911 and peg.2916 and peg.1747 and peg.2908 and peg.1421 and peg.1441 and peg.1482 and peg.1750 and peg.1194 and peg.2920 and peg.2927 and peg.1387 and peg.1361 and peg.1549 and peg.3267 and peg.3545 and peg.1783 and peg.2928 and peg.2903 and peg.3536 and peg.2899 and peg.1900 and peg.1466) or (peg.3422 and peg.2910 and peg.2909 and peg.2925 and peg.2915 and peg.3530 and peg.2912 and peg.2924 and peg.2923 and peg.2825 and peg.1918 and peg.1493 and peg.2385 and peg.1032 and peg.1468 and peg.2952 and peg.1635 and peg.1629 and peg.2919 and peg.1375 and peg.2901 and peg.1031 and peg.1551 and peg.1749 and peg.3412 and peg.2907 and peg.1829 and peg.1440 and peg.3194 and peg.2922 and peg.2889 and peg.3544 and peg.1821 and peg.1780 and peg.3063 and peg.2902 and peg.2926 and peg.1174 and peg.1362 and peg.3259 and peg.3261 and peg.3543 and peg.2843 and peg.1779 and peg.2918 and peg.2917 and peg.2075 and peg.2953 and peg.3360 and peg.2921 and peg.2890 and peg.1795 and peg.2911 and peg.2916 and peg.1747 and peg.2908 and peg.1421 and peg.1441 and peg.1482 and peg.1750 and peg.1194 and peg.2920 and peg.2927 and peg.1387 and peg.1361 and peg.1549 and peg.3267 and peg.3545 and peg.1783 and peg.2928 and peg.2903 and peg.3536 and peg.2899 and peg.1900 and peg.1466) or (peg.3422 and peg.2910 and peg.2909 and peg.2925 and peg.2915 and peg.3530 and peg.2913 and peg.2924 and peg.2923 and peg.2825 and peg.1918 and peg.1493 and peg.2385 and peg.1032 and peg.1468 and peg.2952 and peg.1635 and peg.1629 and peg.2919 and peg.1375 and peg.2901 and peg.1031 and peg.1551 and peg.1749 and peg.3412 and peg.2907 and peg.1829 and peg.1440 and peg.3194 and peg.2922 and peg.2889 and peg.3544 and peg.1821 and peg.1780 and peg.3063 and peg.2902 and peg.2926 and peg.1174 and peg.1362 and peg.3259 and peg.3261 and peg.3543 and peg.2843 and peg.1779 and peg.2918 and peg.2917 and peg.2075 and peg.2953 and peg.3360 and peg.2921 and peg.2890 and peg.1795 and peg.2911 and peg.2916 and peg.1747 and peg.2908 and peg.1421 and peg.1441 and peg.1482 and peg.1750 and peg.1194 and peg.2920 and peg.2927 and peg.1387 and peg.1361 and peg.1549 and peg.3267 and peg.3545 and peg.1783 and peg.2928 and peg.2903 and peg.3536 and peg.2899 and peg.1900 and peg.1466) or (peg.3422 and peg.2910 and peg.2909 and peg.2925 and peg.2915 and peg.3530 and peg.2912 and peg.2924 and peg.2923 and peg.2825 and peg.1918 and peg.1494 and peg.2385 and peg.1032 and peg.1468 and peg.2952 and peg.1635 and peg.1629 and peg.2919 and peg.1375 and peg.2901 and peg.1031 and peg.1551 and peg.1749 and peg.3412 and peg.2907 and peg.1829 and peg.1440 and peg.3194 and peg.2922 and peg.2889 and peg.3544 and peg.1821 and peg.1780 and peg.3063 and peg.2902 and peg.2926 and peg.1174 and peg.1362 and peg.3259 and peg.3261 and peg.3543 and peg.2843 and peg.1779 and peg.2918 and peg.2917 and peg.2075 and peg.2953 and peg.3360 and peg.2921 and peg.2890 and peg.1795 and peg.2911 and peg.2916 and peg.1747 and peg.2908 and peg.1421 and peg.1441 and peg.1482 and peg.1750 and peg.1194 and peg.2920 and peg.2927 and peg.1387 and peg.1361 and peg.1549 and peg.3267 and peg.3545 and peg.1783 and peg.2928 and peg.2903 and peg.3536 and peg.2899 and peg.1900 and peg.1466) or (peg.3422 and peg.2910 and peg.2909 and peg.2925 and peg.2915 and peg.3530 and peg.2913 and peg.2924 and peg.2923 and peg.2825 and peg.1918 and peg.1494 and peg.2385 and peg.1032 and peg.1468 and peg.2952 and peg.1635 and peg.1629 and peg.2919 and peg.1375 and peg.2901 and peg.1031 and peg.1551 and peg.1749 and peg.3412 and peg.2907 and peg.1829 and peg.1440 and peg.3194 and peg.2922 and peg.2889 and peg.3544 and peg.1821 and peg.1780 and peg.3063 and peg.2902 and peg.2926 and peg.1174 and peg.1362 and peg.3259 and peg.3261 and peg.3543 and peg.2843 and peg.1779 and peg.2918 and peg.2917 and peg.2075 and peg.2953 and peg.3360 and peg.2921 and peg.2890 and peg.1795 and peg.2911 and peg.2916 and peg.1747 and peg.2908 and peg.1421 and peg.1441 and peg.1482 and peg.1750 and peg.1194 and peg.2920 and peg.2927 and peg.1387 and peg.1361 and peg.1549 and peg.3267 and peg.3545 and peg.1783 and peg.2928 and peg.2903 and peg.3536 and peg.2899 and peg.1900 and peg.1466) or (peg.3422 and peg.2910 and peg.2909 and peg.2925 and peg.2915 and peg.3530 and peg.2912 and peg.2924 and peg.2923 and peg.2825 and peg.1918 and peg.1493 and peg.2384 and peg.1032 and peg.1468 and peg.2952 and peg.1635 and peg.1629 and peg.2919 and peg.1375 and peg.2901 and peg.1031 and peg.1551 and peg.1749 and peg.3412 and peg.2907 and peg.1829 and peg.1440 and peg.3194 and peg.2922 and peg.2889 and peg.3544 and peg.1821 and peg.1780 and peg.3063 and peg.2902 and peg.2926 and peg.1174 and peg.1362 and peg.3259 and peg.3261 and peg.3543 and peg.2843 and peg.1779 and peg.2918 and peg.2917 and peg.2075 and peg.2953 and peg.3360 and peg.2921 and peg.2890 and peg.1795 and peg.2911 and peg.2916 and peg.1747 and peg.2908 and peg.1421 and peg.1441 and peg.1482 and peg.1750 and peg.1194 and peg.2920 and peg.2927 and peg.1387 and peg.1361 and peg.1549 and peg.3267 and peg.3545 and peg.1783 and peg.2928 and peg.2903 and peg.3536 and peg.2899 and peg.1900 and peg.1466) or (peg.3422 and peg.2910 and peg.2909 and peg.2925 and peg.2915 and peg.3530 and peg.2913 and peg.2924 and peg.2923 and peg.2825 and peg.1918 and peg.1493 and peg.2384 and peg.1032 and peg.1468 and peg.2952 and peg.1635 and peg.1629 and peg.2919 and peg.1375 and peg.2901 and peg.1031 and peg.1551 and peg.1749 and peg.3412 and peg.2907 and peg.1829 and peg.1440 and peg.3194 and peg.2922 and peg.2889 and peg.3544 and peg.1821 and peg.1780 and peg.3063 and peg.2902 and peg.2926 and peg.1174 and peg.1362 and peg.3259 and peg.3261 and peg.3543 and peg.2843 and peg.1779 and peg.2918 and peg.2917 and peg.2075 and peg.2953 and peg.3360 and peg.2921 and peg.2890 and peg.1795 and peg.2911 and peg.2916 and peg.1747 and peg.2908 and peg.1421 and peg.1441 and peg.1482 and peg.1750 and peg.1194 and peg.2920 and peg.2927 and peg.1387 and peg.1361 and peg.1549 and peg.3267 and peg.3545 and peg.1783 and peg.2928 and peg.2903 and peg.3536 and peg.2899 and peg.1900 and peg.1466) or (peg.3422 and peg.2910 and peg.2909 and peg.2925 and peg.2915 and peg.3530 and peg.2912 and peg.2924 and peg.2923 and peg.2825 and peg.1918 and peg.1494 and peg.2384 and peg.1032 and peg.1468 and peg.2952 and peg.1635 and peg.1629 and peg.2919 and peg.1375 and peg.2901 and peg.1031 and peg.1551 and peg.1749 and peg.3412 and peg.2907 and peg.1829 and peg.1440 and peg.3194 and peg.2922 and peg.2889 and peg.3544 and peg.1821 and peg.1780 and peg.3063 and peg.2902 and peg.2926 and peg.1174 and peg.1362 and peg.3259 and peg.3261 and peg.3543 and peg.2843 and peg.1779 and peg.2918 and peg.2917 and peg.2075 and peg.2953 and peg.3360 and peg.2921 and peg.2890 and peg.1795 and peg.2911 and peg.2916 and peg.1747 and peg.2908 and peg.1421 and peg.1441 and peg.1482 and peg.1750 and peg.1194 and peg.2920 and peg.2927 and peg.1387 and peg.1361 and peg.1549 and peg.3267 and peg.3545 and peg.1783 and peg.2928 and peg.2903 and peg.3536 and peg.2899 and peg.1900 and peg.1466) or (peg.3422 and peg.2910 and peg.2909 and peg.2925 and peg.2915 and peg.3530 and peg.2913 and peg.2924 and peg.2923 and peg.2825 and peg.1918 and peg.1494 and peg.2384 and peg.1032 and peg.1468 and peg.2952 and peg.1635 and peg.1629 and peg.2919 and peg.1375 and peg.2901 and peg.1031 and peg.1551 and peg.1749 and peg.3412 and peg.2907 and peg.1829 and peg.1440 and peg.3194 and peg.2922 and peg.2889 and peg.3544 and peg.1821 and peg.1780 and peg.3063 and peg.2902 and peg.2926 and peg.1174 and peg.1362 and peg.3259 and peg.3261 and peg.3543 and peg.2843 and peg.1779 and peg.2918 and peg.2917 and peg.2075 and peg.2953 and peg.3360 and peg.2921 and peg.2890 and peg.1795 and peg.2911 and peg.2916 and peg.1747 and peg.2908 and peg.1421 and peg.1441 and peg.1482 and peg.1750 and peg.1194 and peg.2920 and peg.2927 and peg.1387 and peg.1361 and peg.1549 and peg.3267 and peg.3545 and peg.1783 and peg.2928 and peg.2903 and peg.3536 and peg.2899 and peg.1900 and peg.1466) or (peg.3422 and peg.2910 and peg.2909 and peg.2925 and